Cardiolipin Biosynthesis CL(18:0/18:4(6Z,9Z,12Z,15Z)/18:4(6Z,9Z,12Z,15Z)/22:6(4Z,7Z,10Z,13Z,16Z,19Z)) (SMP0290267)

Organism: Mus musculus
Category: Metabolite Pathway / Metabolic

Summary
Cardiolipin (CL) is an important component of the inner mitochondrial membrane where it constitutes about 20% of the total lipid composition. It is essential for the optimal function of numerous enzymes that are involved in mitochondrial energy metabolism (Wikipedia). Cardiolipin biosynthesis occurs mainly in the mitochondria, but there also exists an alternative synthesis route for CDP-diacylglycerol that takes place in the endoplasmic reticulum. This second route may supplement this pathway. All membrane-localized enzymes are coloured dark green in the image. First, dihydroxyacetone phosphate (or glycerone phosphate) from glycolysis is used by the cytosolic enzyme glycerol-3-phosphate dehydrogenase [NAD(+)] to synthesize sn-glycerol 3-phosphate. Second, the mitochondrial outer membrane enzyme glycerol-3-phosphate acyltransferase esterifies an acyl-group to the sn-1 position of sn-glycerol 3-phosphate to form 1-acyl-sn-glycerol 3-phosphate (lysophosphatidic acid or LPA). Third, the enzyme 1-acyl-sn-glycerol-3-phosphate acyltransferase converts LPA into phosphatidic acid (PA or 1,2-diacyl-sn-glycerol 3-phosphate) by esterifying an acyl-group to the sn-2 position of the glycerol backbone. PA is then transferred to the inner mitochondrial membrane to continue cardiolipin synthesis. Fourth, magnesium-dependent phosphatidate cytidylyltransferase catalyzes the conversion of PA into CDP-diacylglycerol. Fifth, CDP-diacylglycerol--glycerol-3-phosphate 3-phosphatidyltransferase synthesizes phosphatidylglycerophosphate (PGP). Sixth, phosphatidylglycerophosphatase and protein-tyrosine phosphatase dephosphorylates PGP to form phosphatidylglycerol (PG). Last, cardiolipin synthase catalyzes the synthesis of cardiolipin by transferring a phosphatidyl group from a second CDP-diacylglycerol to PG. It requires a divalent metal cation cofactor.

Reactions among these elements
1. Dihydroxyacetone phosphate + NADH => Glycerol 3-phosphate + NAD; enzyme: Glycerol-3-phosphate dehydrogenase [NAD(+)], cytoplasmic (Gpd1)
2. LysoPA(18:0/0:0) + Stearidonoyl-CoA => Coenzyme A + PA(18:0/18:4(6Z,9Z,12Z,15Z)); enzyme: 1-Acyl-sn-glycerol-3-phosphate acyltransferase epsilon

Proteins
Glycerol-3-phosphate dehydrogenase [NAD(+)], cytoplasmic (Gpd1, P13707); Glycerol-3-phosphate dehydrogenase [NAD(+)], cytoplasmic (Gpd1, Q5DTS5); 1-Acyl-sn-glycerol-3-phosphate acyltransferase epsilon (Agpat5, Q9D1E8); 1-acyl-sn-glycerol-3-phosphate acyltransferase epsilon (Agpat5, Q8CGN6); Phosphatidate cytidylyltransferase 2 (Cds2, Q99L43); Phosphatidate cytidylyltransferase 2 (Cds2, Q6NSU1); CDP-diacylglycerol--glycerol-3-phosphate 3-phosphatidyltransferase, mitochondrial (Pgs1, Q8BHF7); CDP-diacylglycerol--glycerol-3-phosphate 3-phosphatidyltransferase, mitochondrial (Pgs1, Q8R4R7); Phosphatidylglycerophosphatase and protein-tyrosine phosphatase 1 (Ptpmt1, Q66GT5); Phosphatidylglycerophosphatase and protein-tyrosine phosphatase 1 (Ptpmt1, Q9D622); Glycerol-3-phosphate acyltransferase; Cardiolipin synthase

Genes in the diagram
Gpam, Crls1

Metabolites
Coenzyme A; Cytidine monophosphate; Cytidine triphosphate; Dihydroxyacetone phosphate; Glycerol 3-phosphate; Heptadecanoyl-CoA; Hydrogen Ion; LysoPA(18:0/0:0); NAD; NADH; PA(18:0/18:4(6Z,9Z,12Z,15Z)); PG(16:0/16:0); Phosphate; Pyrophosphate; Stearidonoyl-CoA; Water

References
PMID 3027100, PMID 3755721, PMID 3015943, PMID 1721057, PMID 16682971, PMID 16141072